AGORA2 Bacteroides intestinalis KLE1704: Galactose metabolism
Organism: Bacteroides intestinalis KLE1704
5 reactions and 53 genes.

1. b-galactosidase, EC 3.2.1.23
   H2O + Lactose => D-Galactose + D-glucose  (cytosol)
   Genes: Bacteroides_intestinalis_KLE1704__.RAST.CDS.2676 or Bacteroides_intestinalis_KLE1704__.RAST.CDS.4293 or Bacteroides_intestinalis_KLE1704__.RAST.CDS.3464 or Bacteroides_intestinalis_KLE1704__.RAST.CDS.2966 or Bacteroides_intestinalis_KLE1704__.RAST.CDS.3688 or Bacteroides_intestinalis_KLE1704__.RAST.CDS.102 or Bacteroides_intestinalis_KLE1704__.RAST.CDS.249 or Bacteroides_intestinalis_KLE1704__.RAST.CDS.2661 or Bacteroides_intestinalis_KLE1704__.RAST.CDS.1709 or Bacteroides_intestinalis_KLE1704__.RAST.CDS.4639 or Bacteroides_intestinalis_KLE1704__.RAST.CDS.3457 or Bacteroides_intestinalis_KLE1704__.RAST.CDS.100 or Bacteroides_intestinalis_KLE1704__.RAST.CDS.264 or Bacteroides_intestinalis_KLE1704__.RAST.CDS.1922 or Bacteroides_intestinalis_KLE1704__.RAST.CDS.5094 or Bacteroides_intestinalis_KLE1704__.RAST.CDS.482 or Bacteroides_intestinalis_KLE1704__.RAST.CDS.1823 or Bacteroides_intestinalis_KLE1704__.RAST.CDS.4606 or Bacteroides_intestinalis_KLE1704__.RAST.CDS.3692 or Bacteroides_intestinalis_KLE1704__.RAST.CDS.995 or Bacteroides_intestinalis_KLE1704__.RAST.CDS.1562 or Bacteroides_intestinalis_KLE1704__.RAST.CDS.1461 or Bacteroides_intestinalis_KLE1704__.RAST.CDS.2060 or Bacteroides_intestinalis_KLE1704__.RAST.CDS.2067 or Bacteroides_intestinalis_KLE1704__.RAST.CDS.4372 or Bacteroides_intestinalis_KLE1704__.RAST.CDS.4769 or Bacteroides_intestinalis_KLE1704__.RAST.CDS.1409 or Bacteroides_intestinalis_KLE1704__.RAST.CDS.4335 or Bacteroides_intestinalis_KLE1704__.RAST.CDS.5031 or Bacteroides_intestinalis_KLE1704__.RAST.CDS.1383 or Bacteroides_intestinalis_KLE1704__.RAST.CDS.3448 or Bacteroides_intestinalis_KLE1704__.RAST.CDS.1652 or Bacteroides_intestinalis_KLE1704__.RAST.CDS.257 or Bacteroides_intestinalis_KLE1704__.RAST.CDS.5042 or Bacteroides_intestinalis_KLE1704__.RAST.CDS.5050 or Bacteroides_intestinalis_KLE1704__.RAST.CDS.1496 or Bacteroides_intestinalis_KLE1704__.RAST.CDS.4370 or Bacteroides_intestinalis_KLE1704__.RAST.CDS.101 or Bacteroides_intestinalis_KLE1704__.RAST.CDS.4379 or Bacteroides_intestinalis_KLE1704__.RAST.CDS.4294 or Bacteroides_intestinalis_KLE1704__.RAST.CDS.4333 or Bacteroides_intestinalis_KLE1704__.RAST.CDS.1567 or Bacteroides_intestinalis_KLE1704__.RAST.CDS.4078 or Bacteroides_intestinalis_KLE1704__.RAST.CDS.4340 or Bacteroides_intestinalis_KLE1704__.RAST.CDS.4334

2. Galactokinase, EC 2.7.1.6
   ATP + D-Galactose => ADP + D-galactopyranose 1-phosphate + H+  (cytosol)
   Genes: Bacteroides_intestinalis_KLE1704__.RAST.CDS.756

3. UDPglucose-Hexose-1-Phosphate Uridylyltransferase, EC 2.7.7.12
   D-galactopyranose 1-phosphate + UDPglucose <=> D-Glucose 1-phosphate + UDP-D-galactose(2-)  (cytosol)

4. UTP-Glucose-1-Phosphate Uridylyltransferase, EC 2.7.7.9
   D-Glucose 1-phosphate + H+ + UTP <=> Diphosphate + UDPglucose  (cytosol)

5. UDPglucose 4-Epimerase, EC 5.1.3.2
   UDPglucose <=> UDP-D-galactose(2-)  (cytosol)
   Genes: Bacteroides_intestinalis_KLE1704__.RAST.CDS.1017 or Bacteroides_intestinalis_KLE1704__.RAST.CDS.3927 or Bacteroides_intestinalis_KLE1704__.RAST.CDS.159 or Bacteroides_intestinalis_KLE1704__.RAST.CDS.2543 or Bacteroides_intestinalis_KLE1704__.RAST.CDS.2147 or Bacteroides_intestinalis_KLE1704__.RAST.CDS.2542 or Bacteroides_intestinalis_KLE1704__.RAST.CDS.3064